Clostridium bolteae ATCC BAA-613 (cgj-tang/MAMBO_MCMC_run), a genome-scale metabolic model of Enterocloster bolteae: subsystems with one or two reactions
The model file names no subsystems; reactions are grouped by the subsystem or pathway that their identifiers have in BiGG, VMH, KEGG or MetaCyc, so a group may be only a fragment of its pathway.

1. Salicin 6 phosphate glucohydrolase, EC 3.2.1.86
   H2O + Salicin 6-phosphate -> 2-(Hydroxymethyl)phenol + beta-D-glucose 6-phosphate  (cytosol)
   Genes: 0000000.0.peg.4392 or 0000000.0.peg.6062
2. pyruvatethiamin diphosphate acetaldehydetransferase, EC 2.2.1.6
   H+ + pyruvate + Thiamine diphosphate -> CO2 + Hydroxy ethyl Thiamin diphosphate  (cytosol)
   Genes: (411902.9.peg.2058 or 411902.9.peg.5308) and 411902.9.peg.4476
Subsystem: Energy Production and Conversion

1. 4-Aminobutyraldehyde:nad[c]+ oxidoreductase, EC 1.2.1.3
   4-Aminobutanal + H2O + NADP+ <-> 4-Aminobutanoate + 2 H+ + NADPH  (cytosol)
   Genes: 0000000.0.peg.2841 or 0000000.0.peg.5742
Subsystem: beta-Alanine metabolism

1. 2-Acetolactate pyruvate-lyase (carboxylating), EC 2.2.1.6
   (S)-2-Acetolactate + Thiamine diphosphate <-> Hydroxy ethyl Thiamin diphosphate + pyruvate  (cytosol)
   Genes: (411902.9.peg.2058 or 411902.9.peg.5308) and 411902.9.peg.4476
2. ornithine transacetylase, EC 2.3.1.35
   N(2)-acetyl-L-ornithine + L-glutamate(1-) <-> N-acetyl-L-glutamate(2-) + Ornithine  (cytosol)
   Genes: 411902.9.peg.1202 or 411902.9.peg.1238 or 411902.9.peg.2302 or 411902.9.peg.2738 or 411902.9.peg.3130 or 411902.9.peg.3266 or 411902.9.peg.5144 or 411902.9.peg.5148 or 411902.9.peg.65 or 411902.9.peg.777 or 411902.9.peg.890
Subsystem: Amino Acid Metabolism

1. Acetylornithine deacetylase, reversible, EC 3.5.1.14, 3.5.1.16
   N(2)-acetyl-L-ornithine + H2O <-> acetate + Ornithine  (cytosol)
   Genes: (0000000.0.peg.2302 and 0000000.0.peg.65) or 0000000.0.peg.2738 or 0000000.0.peg.3130 or (0000000.0.peg.5144 and 0000000.0.peg.5148) or 0000000.0.peg.777
Subsystem: UREA CYCLE

1. acylphosphatase (2), EC 3.6.1.7
   Acetyl phosphate + H2O -> acetate + H+ + phosphate  (cytosol)
   Genes: 0000000.0.peg.774
Subsystem: Pyruvate Met

1. 2 aminoethylphosphonate pyruvate transaminase, EC 2.6.1.37
   2-Aminoethylphosphonate + pyruvate -> L-alanine + Phosphonoacetaldehyde  (cytosol)
   Genes: 0000000.0.peg.4136
Subsystem: Phosphonate and phosphinate metabolism

1. Hexosaminidase, EC 3.2.1.52
   N,N-diacetylchitobiose + H2O <-> 2 N-acetyl-D-glucosamine  (cytosol)
   Genes: 0000000.0.peg.5814
2. UDP-N-acetylglucosamine 4-epimerase, EC 5.1.3.7
   UDP-N-acetyl-alpha-D-glucosamine(2-) <-> UDP-N-acetyl-D-galactosamine(2-)  (cytosol)
   Genes: 0000000.0.peg.3898 and 0000000.0.peg.4068 and 0000000.0.peg.4070
Subsystem: Aminosugars metabolism

1. D-alanine transaminase, EC 2.6.1.21
   2-Oxoglutarate + D-alanine <-> D-Glutamate + pyruvate  (cytosol)
   Genes: 0000000.0.peg.1219
2. Betaine reductase, EC 1.21.4.4
   glycine betaine + 2 H+ + NADH + phosphate -> Acetyl phosphate + H2O + NAD+ + trimethylamine  (cytosol)
Subsystem: Stickland Reaction

1. amidase, EC 3.5.1.4
   Acetamide + H2O -> acetate + Ammonium  (cytosol)
   Genes: 0000000.0.peg.5253
Subsystem: Other Amino Acid Metabolism

1. S-adenosylmethione:2-demthylmenaquinone methyltransferase (menaquinone 8)
   2-Demethylmenaquinone 8 + S-Adenosyl-L-methionine <-> S-Adenosyl-L-homocysteine + H+ + Menaquinone 8  (cytosol)
   Genes: 0000000.0.peg.4885
2. 2-heptaprenyl-1,4-naphthoquinone methyltransferase (EC 2.1.1.163), EC 2.1.1.-
   S-Adenosyl-L-methionine + Demethylphylloquinone <-> S-Adenosyl-L-homocysteine + H+ + phylloquinone  (cytosol)
   Genes: 0000000.0.peg.4885
Subsystem: Ubiquinone and other terpenoid-quinone biosynthesis

1. NAD-dependent threonine 4-phosphate dehydrogenase, EC 1.1.1.262
   NAD+ + O-Phospho-4-hydroxy-L-threonine <-> 2-Amino-3-oxo-4-phosphonooxybutyrate + H+ + NADH  (cytosol)
   Genes: 0000000.0.peg.4285 or 0000000.0.peg.5375 or 0000000.0.peg.5801
2. 4-hydroxythreonine-4-phosphate dehydrogenase, EC 1.1.1.262
   2-Amino-3-oxo-4-phosphonooxybutyrate + H+ -> 3-Amino-2-oxopropyl phosphate + CO2  (cytosol)
Subsystem: Vitamin B6 metabolism

1. anthranilate synthase 2, EC 4.1.3.27
   chorismate + Ammonium -> anthranilate + H2O + H+ + pyruvate  (cytosol)
   Genes: 411902.9.peg.172 and 411902.9.peg.173
2. phosphoribosylanthranilate isomerase, EC 5.3.1.24
   N-(5-Phospho-D-ribosyl)anthranilate <-> 1-(2-Carboxyphenylamino)-1-deoxy-D-ribulose 5-phosphate  (cytosol)
   Genes: 411902.9.peg.169
Subsystem: Phenylalanine, tyrosine and tryptophan biosynthesis

1. ATP synthase (four protons for one ATP), EC 3.6.3.14
   ADP [cytosol] + 4 H+ [extracellular] + phosphate [cytosol] -> ATP [cytosol] + H2O [cytosol] + 3 H+ [cytosol]
   Genes: 0000000.0.peg.2907 and 0000000.0.peg.3325 and 0000000.0.peg.3326 and 0000000.0.peg.3327 and 0000000.0.peg.3328 and 0000000.0.peg.3329 and 0000000.0.peg.3330 and 0000000.0.peg.3331 and 0000000.0.peg.3332
Subsystem: Respiration

1. biotin-[acetyl-CoA-carboxylase] ligase, irreversible, EC 6.2.1.11, 6.3.4.9, 6.3.4.10, 6.3.4.11, 6.3.4.15
   Biotinyl-5'-AMP + Diphosphate -> ATP + Biotin + H+  (cytosol)
   Genes: 0000000.0.peg.5061
2. biotin-carboxyl-carrier-protein:carbon-dioxide ligase (ADP-forming)
   Holocarboxylase (biotin covalent bound to Lys residue of apoC) + ATP + Bicarbonate -> ADP + Carboxybiotin-carboxyl-carrier protein + H+ + phosphate  (cytosol)
   Genes: 0000000.0.peg.1687 and 0000000.0.peg.1689 and 0000000.0.peg.5061
Subsystem: Biotin metabolism

1. Acylamide aminohydrolase, EC 3.5.1.4
   Benzamide + H2O -> benzoate + Ammonium  (cytosol)
   Genes: 0000000.0.peg.5253
Subsystem: Aminobenzoate degradation

1. cellobiose transport via PEPPyr PTS
   cellobiose [extracellular] + Phosphoenolpyruvate [cytosol] -> 6-Phospho-beta-D-glucosyl-(1,4)-D-glucose [cytosol] + pyruvate [cytosol]
   Genes: (0000000.0.peg.1104 and 0000000.0.peg.1106 and 0000000.0.peg.1108) or (0000000.0.peg.3260 and 0000000.0.peg.3261 and 0000000.0.peg.3262 and 0000000.0.peg.3263) or 0000000.0.peg.3420
Subsystem: Transport, Inner Membrane

1. N-acetyl-L,L-diaminopimelate deacetylase, EC 3.5.1.47
   H2O + N6-Acetyl-LL-2,6-diaminoheptanedioate <-> LL-2,6-Diaminoheptanedioate + acetate  (cytosol)
   Genes: 411902.9.peg.1007 or 411902.9.peg.1572 or 411902.9.peg.1576 or 411902.9.peg.4442 or 411902.9.peg.4465 or 411902.9.peg.5373 or 411902.9.peg.5674 or 411902.9.peg.5927
Subsystem: Lysine biosynthesis

1. 2-dehydro-3-deoxy-D-gluconate transport via proton symport, reversible
   2-Dehydro-3-deoxy-D-gluconate [extracellular] + H+ [extracellular] <-> 2-Dehydro-3-deoxy-D-gluconate [cytosol] + H+ [cytosol]
   Genes: 0000000.0.peg.5376 or 0000000.0.peg.5799
Subsystem: Secondary transporters

1. dihydroxyacetone kinase, EC 2.7.1.29
   ATP + glycerone -> ADP + Dihydroxyacetone phosphate + H+  (cytosol)
   Genes: (0000000.0.peg.4109 and 0000000.0.peg.4110) or 0000000.0.peg.973
Subsystem: Glycerolipid metabolism

1. dihydroneopterin aldolase, EC 4.1.2.25
   Dihydroneopterin -> 2-Amino-4-hydroxy-6-hydroxymethyl-7,8-dihydropteridine + glycolaldehyde  (cytosol)
   Genes: 0000000.0.peg.4456
2. dihydropteroate synthase, EC 2.5.1.15
   2-Amino-4-hydroxy-6-hydroxymethyl-7,8-dihydropteridine + 4-Aminobenzoate -> Dihydropteroate + H2O  (cytosol)
   Genes: 0000000.0.peg.4455
Subsystem: Folate biosynthesis

1. GTP cyclohydrolase II, EC 3.5.4.25
   GTP + 3 H2O -> 2,5-Diamino-6-hydroxy-4-(5-phosphoribosylamino)-pyrimidine + Formate + 2 H+ + Diphosphate  (cytosol)
   Genes: 0000000.0.peg.2501
2. diaminohydroxyphosphoribosylaminopyrimidine deaminase, EC 3.5.4.26
   2,5-Diamino-6-hydroxy-4-(5-phosphoribosylamino)-pyrimidine + H2O + H+ -> 5-Amino-6-(5-phosphoribosylamino)uracil + Ammonium  (cytosol)
   Genes: 0000000.0.peg.2499
Subsystem: Riboflavin metabolism

1. 3-hydroxyacyl-CoA dehydratase (3-hydroxyisobutyryl-CoA), EC 4.2.1.17
   2-Methylprop-2-enoyl-CoA + H2O -> (S)-3-Hydroxyisobutyryl-CoA  (cytosol)
   Genes: 0000000.0.peg.1014
2. 2-Methylacetyl-CoA thiolase, EC 2.3.1.16
   2-methylacetoacetyl-CoA(4-) + CoA -> Acetyl-CoA + Propanoyl-CoA  (cytosol)
   Genes: (0000000.0.peg.430 and 0000000.0.peg.4543) or 0000000.0.peg.985
Subsystem: Valine, leucine and isoleucine degradation

1. fatty-acid--CoA ligase (tetradecanoate), EC 6.2.1.3
   ATP + CoA + tetradecanoate (n-C14:0) <-> AMP + Diphosphate + Tetradecanoyl-CoA (n-C14:0CoA)  (cytosol)
   Genes: 0000000.0.peg.1977 or 0000000.0.peg.1980 or 0000000.0.peg.2145 or (0000000.0.peg.423 and 0000000.0.peg.4540) or 0000000.0.peg.4578 or 0000000.0.peg.5728 or 0000000.0.peg.986
Subsystem: Fatty Acid Degradation

1. D-Fructose 1-phosphate D-glyceraldehyde-3-phosphate-lyase, EC 4.1.2.13
   D-Fructose 1-phosphate <-> Dihydroxyacetone phosphate + D-Glyceraldehyde  (cytosol)
   Genes: (0000000.0.peg.141 and 0000000.0.peg.5354 and 0000000.0.peg.5355) or 0000000.0.peg.2452 or 0000000.0.peg.2631 or 0000000.0.peg.2908 or 0000000.0.peg.4112 or 0000000.0.peg.5266
2. Alpha-galactosidase (EC 3.2.1.22)
   H2O + mannotriose (beta-1,4) <-> D-Galactose + Melibiose  (cytosol)
   Genes: 0000000.0.peg.1640 or 0000000.0.peg.3163 or 0000000.0.peg.3192 or 0000000.0.peg.3909 or 0000000.0.peg.885
Subsystem: Fructose and mannose metabolism

1. farnesyltranstransferase, EC 2.5.1.29
   Farnesyl diphosphate + Isopentenyl diphosphate -> 2-trans,6-trans,10-trans-geranylgeranyl diphosphate(3-) + Diphosphate  (cytosol)
   Genes: 0000000.0.peg.4425
Subsystem: Cholesterol metabolism

1. glycerol-3-phosphate cytidylyltransferase, EC 2.7.7.39
   CTP + Glycerol 3-phosphate + H+ -> CDPglycerol + Diphosphate  (cytosol)
   Genes: 0000000.0.peg.1404
2. trans-hexaprenyltranstransferase, EC 2.5.1.30
   all-trans-Hexaprenyl diphosphate + Isopentenyl diphosphate -> all-trans-Heptaprenyl diphosphate + Diphosphate  (cytosol)
   Genes: 0000000.0.peg.4425
Subsystem: Teichoic acid biosynthesis

1. phosphoribosylglycinamide synthetase, EC 6.3.4.13
   ATP + Glycine + 5-Phospho-beta-D-ribosylamine -> ADP + N1-(5-Phospho-D-ribosyl)glycinamide + H+ + phosphate  (cytosol)
   Genes: 411902.9.peg.3075
2. phosphoribosylglycinamide formyltransferase, irreversible, EC 2.1.2.2
   10-Formyltetrahydrofolate + N1-(5-Phospho-D-ribosyl)glycinamide -> N2-Formyl-N1-(5-phospho-D-ribosyl)glycinamide + H+ + 5,6,7,8-Tetrahydrofolate  (cytosol)
   Genes: 411902.9.peg.3076
Subsystem: Purine synthesis

1. glycine-cleavage complex, EC 1.4.4.2
   Glycine + H+ + Lipoylprotein -> S-Aminomethyldihydrolipoylprotein + CO2  (cytosol)
   Genes: (0000000.0.peg.1542 and 0000000.0.peg.1543) or (0000000.0.peg.31 and 0000000.0.peg.32) or (0000000.0.peg.4448 and 0000000.0.peg.4449) or (0000000.0.peg.5260 and 0000000.0.peg.5261)
Subsystem: Glycine, serine and threonine metabolism

1. glycine cleavage complex, EC 2.1.2.10
   S-Aminomethyldihydrolipoylprotein + 5,6,7,8-Tetrahydrofolate -> Dihydrolipolprotein + 5,10-Methylenetetrahydrofolate + Ammonium  (cytosol)
   Genes: (0000000.0.peg.1544 and 0000000.0.peg.1545) or (0000000.0.peg.29 and 0000000.0.peg.30) or (0000000.0.peg.4446 and 0000000.0.peg.4447)
Subsystem: One carbon pool by folate

1. Glycogen synthase ADPGlc, EC 2.4.1.21
   ADP alpha-D-glucoside(2-) + glycogen(n-1) <-> ADP + Glycogen  (cytosol)
   Genes: 0000000.0.peg.2785
Subsystem: Glycogen and sucrose metabolism

1. glutamine synthetase (uaagmda), EC 6.3.1.2
   ATP + Ammonium + Undecaprenyl-diphospho-N-acetylmuramoyl-(N-acetylglucosamine)-L-ala-D-glu-meso-2,6-diaminopimeloyl-D-ala-D-ala -> ADP + H+ + phosphate + Undecaprenyl-diphospho-N-acetylmuramoyl-(N-acetylglucosamine)-L-alanyl-D-glutaminyl-meso-2,6-diaminopimeloyl-D-alanyl-D-alanine  (cytosol)
   Genes: 0000000.0.peg.2528
Subsystem: Peptidoglycan biosynthesis

1. Glycolate dehydrogenase (NAD), EC 1.1.1.26
   glyoxylate + H+ + NADH -> glycolate + NAD+  (cytosol)
   Genes: 0000000.0.peg.4840
2. Glycolate dehydrogenase (NADP), EC 1.1.1.79
   glyoxylate + H+ + NADPH -> glycolate + NADP+  (cytosol)
   Genes: 0000000.0.peg.4840
Subsystem: Glyoxylate Metabolism

1. hydrolysis of glycylphenylalanine, EC 3.4.11.2, 3.4.13
   Glycylphenylalanine + H2O <-> Glycine + L-phenylalanine  (cytosol)
   Genes: 0000000.0.peg.1194 or 0000000.0.peg.4184 or 0000000.0.peg.4212 or 0000000.0.peg.4967 or 0000000.0.peg.5112
Subsystem: Alternate Carbon and Nitrogen source, Dipeptide Metabolism

1. D-glycero-D-manno-heptose 1,7-bisphosphate phosphatase, EC 3.1.3.82, 3.1.3.83
   D-Glycero-D-manno-heptose 1,7-bisphosphate + H2O -> D-Glycero-D-manno-heptose 1-phosphate + phosphate  (cytosol)
   Genes: 0000000.0.peg.2264
Subsystem: Lipopolysaccharide Biosynthesis / Recycling

1. Histidinol-phosphate aminotransferase (EC 2.6.1.9)
   2-Oxoglutarate + L-Histidinol phosphate <-> L-glutamate(1-) + 3-(Imidazol-4-yl)-2-oxopropyl phosphate  (cytosol)
   Genes: 411902.9.peg.652
Subsystem: Amino acids and related molecules

1. inositol 2 dehydrogenase, EC 1.1.1.18
   myo-inositol + NAD+ -> 2-Inosose + H+ + NADH  (cytosol)
   Genes: 0000000.0.peg.5850
2. Pyruvate,phosphate dikinase., EC 2.7.9.1
   ATP + phosphate + pyruvate -> AMP + H+ + Phosphoenolpyruvate + Diphosphate  (cytosol)
   Genes: 0000000.0.peg.5310
Subsystem: Central Metabolism

1. potassium proton antiporter
   H+ [extracellular] + potassium [cytosol] <-> H+ [cytosol] + potassium [extracellular]
   Genes: (0000000.0.peg.2952 and 0000000.0.peg.2953) or (0000000.0.peg.309 and 0000000.0.peg.310) or (0000000.0.peg.3345 and 0000000.0.peg.3346) or (0000000.0.peg.5018 and 0000000.0.peg.5019)
Subsystem: Channel-type facilitator

1. L-arogenate:2-oxoglutarate aminotransferase, EC 2.6.1.57
   L-Arogenate + Oxaloacetate <-> L-aspartate(1-) + Prephenate  (cytosol)
   Genes: 411902.9.peg.653
Subsystem: Phenylalanine metabolism

1. methylmalonate-semialdehyde dehydrogenase (propanol), EC 1.2.1.27
   CoA + NAD+ + Propanal -> H+ + NADH + Propanoyl-CoA  (cytosol)
   Genes: 0000000.0.peg.6036 and 0000000.0.peg.6041
Subsystem: 1 2 Propanediol Catabolism

1. NADH dehydrogenase (ubiquinone-8 & 3.5 protons), EC 1.6.5.3
   4.5 H+ [cytosol] + NADH [cytosol] + Ubiquinone-8 [cytosol] -> 3.5 H+ [extracellular] + NAD+ [cytosol] + Ubiquinol-8 [cytosol]
   Genes: 0000000.0.peg.1516 and 0000000.0.peg.2108 and 0000000.0.peg.2109 and 0000000.0.peg.2110
Subsystem: Oxidoreduction of electron transfer metabolites

1. NAD kinase (dTTP), EC 2.7.1.23
   dTTP + NAD+ -> dTDP + H+ + NADP+  (cytosol)
   Genes: 0000000.0.peg.2791
Subsystem: Nucleotides and nucleic acids

1. NAPRTase, EC 6.3.4.21
   H+ + Nicotinate + 5-Phospho-alpha-D-ribose 1-diphosphate -> Nicotinate D-ribonucleotide + Diphosphate  (cytosol)
   Genes: 0000000.0.peg.5035
Subsystem: Nicotinate and nicotinamide metabolism

1. nitrate transport via ABC system
   ATP [cytosol] + H2O [cytosol] + Nitrate [extracellular] -> ADP [cytosol] + H+ [cytosol] + Nitrate [cytosol] + phosphate [cytosol]
   Genes: 0000000.0.peg.5348
2. raffinose transport via ABC system (import)
   ATP [cytosol] + H2O [cytosol] + Raffinose [extracellular] -> ADP [cytosol] + H+ [cytosol] + phosphate [cytosol] + Raffinose [cytosol]
Subsystem: ATP-driven transport

1. Spore photoproduct lyase (EC 4.1.99.-)
   2-Methylnaphthalene + Fumarate -> Naphthyl-2-methyl-succinic acid  (cytosol)
   Genes: 0000000.0.peg.4856
2. Acetyl-CoA:acetoacetyl-CoA transferase, alpha subunit (EC 2.8.3.8), EC 2.8.3.-
   Naphthyl-2-methyl-succinic acid + Succinyl-CoA <-> Naphthyl-2-methyl-succinyl-CoA + Succinate  (cytosol)
   Genes: 0000000.0.peg.4541 or 0000000.0.peg.4577
Subsystem: Naphthalene degradation

1. 5-nucleotidase (dTMP), EC 3.1.3.35, 3.1.3.5, 3.1.3.89
   H2O + NMN -> phosphate + N-Ribosylnicotinamide  (cytosol)
   Genes: 0000000.0.peg.5711
Subsystem: Vitamin B2 metabolism

1. Orotidine-5'-phosphate pyrophosphate phosphoribosyltransferase, EC 2.4.2.10
   Orotate + 5-Phospho-alpha-D-ribose 1-diphosphate -> Orotidine 5'-phosphate + Diphosphate  (cytosol)
   Genes: 411902.9.peg.3089
2. uridine kinase (dTTP:Uridine), EC 2.7.1.48
   dTTP + Uridine -> dTDP + H+ + UMP  (cytosol)
Subsystem: Pyrimidine synthesis

1. precorrin-8X methylmutase, EC 5.4.1.2
   H+ + Precorrin 8 -> Hydrogenobyrinate  (cytosol)
   Genes: 0000000.0.peg.1323
Subsystem: Cofactor biosynthesis: Vitamin B12

1. pyruvate dehydrogenase (lipoamide), EC 1.2.4.1
   H+ + lipoamide + pyruvate -> S-Acetyldihydrolipoamide + CO2  (cytosol)
2. pyruvate dehydrogenase (dihydrolipoamide) reversible, EC 2.3.1.12
   S-Acetyldihydrolipoamide + CoA <-> Acetyl-CoA + dihydrolipoamide  (cytosol)
   Genes: 0000000.0.peg.5764
Subsystem: Gluconeogenesis

1. phosphopantothenate-cysteine ligase, EC 3.1.3.4
   D-4'-Phosphopantothenate + ATP + L-cysteine -> N-((R)-4-Phosphopantothenoyl)-L-cysteine + AMP + H+ + Diphosphate  (cytosol)
   Genes: 0000000.0.peg.708
Subsystem: CoA Biosynthesis

1. raffinose hydrolyzing enzyme, EC 3.2.1.26
   H2O + Raffinose -> D-Fructose + Melibiose  (cytosol)
   Genes: 0000000.0.peg.4035 or 0000000.0.peg.5855
Subsystem: Raffinose Metabolism

1. RE1944, EC 2.3.1.65
   ATP + Lipoate <-> lipoyl-AMP(1-) + Diphosphate  (cytosol)
   Genes: 0000000.0.peg.1541 or 0000000.0.peg.5757
Subsystem: LIPOATE METABOLISM

1. Isochorismate pyruvate-lyase (salicylate-forming), EC 4.1.99.-
   Isochorismate -> pyruvate + Salicylic acid, o-Hydroxybenzoic acid  (cytosol)
   Genes: 0000000.0.peg.4856
Subsystem: Biosynthesis of siderophore group nonribosomal peptides

1. Selenophosphate synthase, EC 2.7.9.3
   ATP + H2O + Selenide -> AMP + phosphate + Selenophosphate  (cytosol)
   Genes: 0000000.0.peg.2771
Subsystem: Selenoamino acid metabolism

1. superoxide dismutase, EC 1.15.1.1
   2 H+ + 2 superoxide -> Hydrogen peroxide + O2  (cytosol)
   Genes: 0000000.0.peg.2688
Subsystem: ROS Detoxification

1. a-galactosidase (stachyose), EC 3.2.1.22
   H2O + Stachyose <-> D-Galactose + Raffinose  (cytosol)
   Genes: 0000000.0.peg.1640 or 0000000.0.peg.3163 or 0000000.0.peg.3192 or 0000000.0.peg.3909 or 0000000.0.peg.885
Subsystem: Plant polysaccharide degradation

1. hydrogen peroxide reductase (thioredoxin), EC 1.11.1.7
   Hydrogen peroxide + Reduced thioredoxin -> 2 H2O + Oxidized thioredoxin  (cytosol)
   Genes: 0000000.0.peg.1726 or 0000000.0.peg.2770
Subsystem: Cofactor and Prosthetic Group Metabolism

1. Thiamin pyrophosphokinase (EC 2.7.6.2), EC 4.2.3.1
   ATP + Thiamin -> AMP + H+ + Thiamine diphosphate  (cytosol)
   Genes: 0000000.0.peg.3928
Subsystem: Thiamine metabolism

1. Thioredoxin reductase (EC 1.8.1.9)
   H+ + NADPH + Oxidized thioredoxin <-> NADP+ + Reduced thioredoxin  (cytosol)
   Genes: 0000000.0.peg.1727 or 0000000.0.peg.3073 or 0000000.0.peg.4947
Subsystem: Sulfur metabolism

1. (1S,2R)-1-C-(indol-3-yl)glycerol 3-phosphate, EC 4.2.1.20
   C-(3-Indolyl)-glycerol 3-phosphate <-> Glyceraldehyde 3-phosphate + Indole  (cytosol)
   Genes: 411902.9.peg.167 and 411902.9.peg.168
2. Tryptophan synthase (indole), reversible, EC 4.2.1.20
   Indole + L-serine <-> H2O + L-tryptophan  (cytosol)
   Genes: 411902.9.peg.167 and 411902.9.peg.168
Subsystem: Tryptophan metabolism

1. URFGTT, EC 2.1.1.-
   2-Octaprenyl-6-methoxy-1,4-benzoquinone + S-Adenosyl-L-methionine -> 2-Octaprenyl-3-methyl-6-methoxy-1,4-benzoquinone + S-Adenosyl-L-homocysteine + H+  (cytosol)
   Genes: 0000000.0.peg.4885
Subsystem: Ubiquinone Biosynthesis